YT_bin_22_pep (JianfengLiu1/Biohydrogen_GEMs_iMeta): Reactions with no subsystem
Organism: an organism or community that the file does not name
158 reactions and 5 genes.

1. Aryl alcohol dehydrogenase
   NADH + Phenylacetaldehyde <-> NAD+ + Phenylethyl alcohol  (cytosol)

2. CTP synthase (NH3)
   ATP + Ammonia + UTP -> ADP + CTP + H+ + Phosphate  (cytosol)
   Genes: YT_bin_22_GM003076

3. Biomass reaction
   0.000223 10-Formyltetrahydrofolate + 0.513689 L-Alanine + 0.000223 S-Adenosyl-L-methionine + 0.295792 L-Arginine + 0.241055 L-Asparagine + 0.241055 L-Aspartate + 54.1248 ATP + 0.005205 Calcium + 0.005205 Chloride + 0.000576 CoA + 0.0001 Co2+ + 0.133508 CTP + 0.000709 Copper + 0.09158 L-Cysteine + 0.026166 DATP + 0.027017 DCTP + 0.027017 DGTP + 0.026166 DTTP + 0.000223 FAD + 0.006715 Fe2+ + 0.007808 Iron (Fe3+) + 0.26316 L-Glutamine + 0.26316 L-Glutamate + 0.612638 Glycine + 0.215096 GTP + 48.6015 H2O + 0.094738 L-Histidine + 0.290529 L-Isoleucine + 0.195193 Potassium + 0.450531 L-Leucine + 0.343161 L-Lysine + 0.153686 L-Methionine + 0.008675 Magnesium + 0.000223 5,10-Methylenetetrahydrofolate + 0.000691 Manganese + 0.0001 Menaquinol 8 + 0.001831 NAD+ + 0.000447 NADP+ + 0.185265 L-Phenylalanine + 0.221055 L-Proline + 0.000223 Pyridoxal 5'-phosphate + 0.000223 Riboflavin C17H20N4O6 + 0.215792 L-Serine + 0.004338 Sulfate + 0.000223 5,6,7,8-Tetrahydrofolate + 0.000223 Thiamine diphosphate + 0.253687 L-Threonine + 0.056843 L-Tryptophan + 0.137896 L-Tyrosine + 0.1 Undecaprenyl-diphospho-N-acetylmuramoyl-(N-acetylglucosamine)-L-ala-D-glu-meso-2,6-diaminopimeloyl-D-ala-D-ala + 0.144104 UTP + 0.423162 L-Valine + 0.000341 Zinc -> 53.95 ADP + 53.95 H+ + 53.9457 Phosphate + 0.773903 Diphosphate  (cytosol)

4. Glutamine synthetase
   ATP + L-Glutamate + Ammonia -> ADP + L-Glutamine + Phosphate  (cytosol)
   Genes: YT_bin_22_GM002103

5. Carboxylic acid dissociation
   H+ + Bicarbonate <-> Carbonic acid  (cytosol)
   Genes: none (spontaneous)

6. NADH oxidase, EC 1.6.3.1, 1.6.3.3
   H+ + NADH + O2 -> Hydrogen peroxide + NAD+  (cytosol)
   Genes: YT_bin_22_GM002310 and YT_bin_22_GM002311

7. 4 Aminobenzoate exchange
   4-Aminobenzoate <->  (extracellular space)

8. Exchange reaction for hydroxy proline
   Trans 4 Hydroxy L proline <->  (extracellular space)

9. EX_5mdru1p_e
   5-Methylthio-5-deoxy-D-ribulose 1-phosphate <->  (extracellular space)

10. L-alanine-D-glutamate-meso-2,6-diaminoheptanedioate exchange
   L-alanine-D-glutamate-meso-2,6-diaminoheptanedioate <->  (extracellular space)

11. Alpha L Arabinan exchange
   Alpha L Arabinan <->  (extracellular space)

12. Acetaldehyde exchange
   Acetaldehyde <->  (extracellular space)

13. Exchange of N-Acetyl-L-Glutamate
   N-Acetyl-L-glutamate <->  (extracellular space)

14. N-Acetylneuraminate exchange
   N-Acetylneuraminate <->  (extracellular space)

15. EX actn R LPAREN e RPAREN
   R Acetoin <->  (extracellular space)

16. Ala L asp L exchange
   Ala L asp L <->  (extracellular space)

17. Ala L glu L exchange
   Ala L glu L <->  (extracellular space)

18. L-Alanine exchange
   L-Alanine <->  (extracellular space)

19. L alaninylhistidine exchange
   L alaninylhistidine <->  (extracellular space)

20. L alaninylleucine exchange
   L alaninylleucine <->  (extracellular space)

21. L alaninylthreonine exchange
   L alaninylthreonine <->  (extracellular space)

22. L alaninyltryptophan exchange
   L alaninyltryptophan <->  (extracellular space)

23. L-Arabinose exchange
   L-Arabinose <->  (extracellular space)

24. Alpha-L-Arabinan (3 subunits) exchange
   Alpha-L-Arabinan (3 subunits) <->  (extracellular space)

25. L-Arginine exchange
   L-Arginine <->  (extracellular space)

26. L-Asparagine exchange
   L-Asparagine <->  (extracellular space)

27. Benzoate exchange
   Benzoate <->  (extracellular space)

28. Calcium exchange, EC 3.6.3.8
   Calcium <->  (extracellular space)

29. Cellobiose exchange
   Cellobiose <->  (extracellular space)

30. Cys-Gly exchange
   Cys Gly <->  (extracellular space)

31. Choline exchange
   Choline <->  (extracellular space)

32. EX chols LPAREN e RPAREN
   Choline sulfate <->  (extracellular space)

33. Chloride exchange
   Chloride <->  (extracellular space)

34. Carboxymycobactin T  R8 carbon  final carbon is carboxyl group  exchange
   Carboxymycobactin T (R=8 carbon, final carbon is carboxyl group) <->  (extracellular space)

35. CO2 exchange
   CO2 <->  (extracellular space)

36. EX co LPAREN e RPAREN
   Carbon monoxide <->  (extracellular space)

37. EX coa LPAREN e RPAREN
   CoA <->  (extracellular space)

38. Co2+ exchange
   Co2+ <->  (extracellular space)

39. Cu2+ exchange
   Copper <->  (extracellular space)

40. L-Cysteine exchange
   L-Cysteine <->  (extracellular space)

41. Deoxycytidine exchange
   Deoxycytidine <->  (extracellular space)

42. Dextrin exchange
   Dextrin <->  (extracellular space)

43. Dihydroxyacetone exchange
   Dihydroxyacetone <->  (extracellular space)

44. Deoxy D Ribose exchange
   Deoxyribose <->  (extracellular space)

45. Exchange of Flavin adenine dinucleotide oxidized
   FAD <->  (extracellular space)

46. Iron III  chelated carboxymycobactin T  R8 carbon  final carbon is carboxyl group  exchange
   Iron(III) chelated carboxymycobactin T (R=8 carbon, final carbon is carboxyl group) <->  (extracellular space)

47. Fe2+ exchange
   Fe2+ <->  (extracellular space)

48. Fe3+ exchange
   Iron (Fe3+) <->  (extracellular space)

49. Ferrypyoverdine  P putida KT2440 specific  exchange
   Ferrypyoverdine P putida KT2440 specific <->  (extracellular space)

50. Beta D-Galactose exchange
   Beta D-Galactose <->  (extracellular space)

51. D-Galactarate exchange
   D-Galactarate <->  (extracellular space)

52. Galactomannan(n=4 repeat units mannose, beta-1,4 man) exchange
   Galactomannan(n=4 repeat units mannose, alpha-1,4 man) <->  (extracellular space)

53. Galactomannan(n=6 repeat units mannose, beta-1,4 man) exchange
   Galactomannan(n=6 repeat units mannose, alpha-1,4 man) <->  (extracellular space)

54. Glycolaldehyde exchange
   Glycolaldehyde <->  (extracellular space)

55. D-Glucose exchange
   D-Glucose <->  (extracellular space)

56. EX_glc__aD_e
   Alpha D-glucose <->  (extracellular space)

57. Glucomannan (n=4 repeat units, glc beta-1,4 man) exchange
   Glucomannan (n=4 repeat units, glc beta-1,4 man) <->  (extracellular space)

58. Glucomannan (n=6 repeat units, glc beta-1,4 man) exchange
   Glucomannan (n=6 repeat units, glc beta-1,4 man) <->  (extracellular space)

59. L-Glutamine exchange
   L-Glutamine <->  (extracellular space)

60. L-Glutamate exchange
   L-Glutamate <->  (extracellular space)

61. Beta-1,3/1,4-glucan (Barley, n=4, Glc beta1->3,4 Glc) exchange
   Beta-1,3/1,4-glucan (Barley, n=4, Glc beta1->3,4 Glc) <->  (extracellular space)

62. Beta-1,3/1,4-glucan (Barley, n=6, Glc beta1->3,4 Glc) exchange
   Beta-1,3/1,4-glucan (Barley, n=6, Glc beta1->3,4 Glc) <->  (extracellular space)

63. Gly asn L exchange
   Gly asn L <->  (extracellular space)

64. Gly asp L exchange
   Gly asp L <->  (extracellular space)

65. Gly glu L exchange
   Gly glu L <->  (extracellular space)

66. Gly pro L exchange
   Gly pro L C7H12N2O3 <->  (extracellular space)

67. Glycine betaine exchange
   Glycine betaine <->  (extracellular space)

68. Glycerol 3-phosphate exchange
   Glycerol 3-phosphate <->  (extracellular space)

69. L glycinylglutamine exchange
   L glycinylglutamine <->  (extracellular space)

70. L glycinylglutamate exchange
   L glycinylglutamate <->  (extracellular space)

71. Exchange reaction for glycylglycine
   Glycylglycine <->  (extracellular space)

72. L Glycinylmethionine exchange
   L Glycinylmethionine <->  (extracellular space)

73. Exchange reaction for glycylphenylalaine
   Glycylphenylalanine <->  (extracellular space)

74. L glycinylserine exchange
   L glycinylserine <->  (extracellular space)

75. Oxidized glutathione exchange
   Oxidized glutathione <->  (extracellular space)

76. Reduced glutathione exchange
   Reduced glutathione <->  (extracellular space)

77. Guanine exchange
   Guanine <->  (extracellular space)

78. H2 exchange
   Hydrogen <->  (extracellular space)

79. Hydrogen peroxide exchange
   Hydrogen peroxide <->  (extracellular space)

80. H2O exchange
   H2O <->  (extracellular space)

81. Hydrogen sulfide exchange
   Hydrogen sulfide <->  (extracellular space)

82. H+ exchange
   H+ <->  (extracellular space)

83. L-homocysteine exchange
   L-Homocysteine <->  (extracellular space)

84. L histidinylglycine exchange
   L histidinylglycine <->  (extracellular space)

85. L histidinylhistidine exchange
   L histidinylhistidine <->  (extracellular space)

86. L-Homoserine exchange
   L-Homoserine <->  (extracellular space)

87. L-Isoleucine exchange
   L-Isoleucine <->  (extracellular space)

88. Myo-Inositol exchange
   Myo-Inositol <->  (extracellular space)

89. EX_isobuta_e
   Isobutyric acid <->  (extracellular space)

90. K+ exchange
   Potassium <->  (extracellular space)

91. D-lactate exchange
   D-Lactate <->  (extracellular space)

92. L-Lactate exchange
   L-Lactate <->  (extracellular space)

93. Lactose exchange
   Lactose <->  (extracellular space)

94. L-Leucine exchange
   L-Leucine <->  (extracellular space)

95. Exchange reaction for leucylleucine
   Leucylleucine <->  (extracellular space)

96. Laminaribiose exchange
   Laminaribiose <->  (extracellular space)

97. L-Lysine exchange
   L-Lysine <->  (extracellular space)

98. Maltose exchange
   Maltose <->  (extracellular space)

99. EX malthp LPAREN e RPAREN
   Maltoheptaose <->  (extracellular space)

100. Maltohexaose exchange
   Maltohexaose <->  (extracellular space)

101. Maltotriose exchange
   Maltotriose <->  (extracellular space)

102. D-Mannose exchange
   D-Mannose <->  (extracellular space)

103. Mannobiose (beta-1,4) exchange
   Mannobiose (beta-1,4) <->  (extracellular space)

104. Mannotriose (beta-1,4) exchange
   Mannotriose (beta-1,4) <->  (extracellular space)

105. Mannotetraose exchange
   Mannotetraose <->  (extracellular space)

106. Melibiose exchange
   Melibiose <->  (extracellular space)

107. Methanol exchange
   Methanol <->  (extracellular space)

108. Met L ala L exchange
   Met L ala L C8H16N2O3S <->  (extracellular space)

109. D-Methionine exchange
   D-Methionine <->  (extracellular space)

110. L-Methionine exchange
   L-Methionine <->  (extracellular space)

111. L Methionine S oxide exchange
   L Methionine S oxide <->  (extracellular space)

112. Mg exchange
   Magnesium <->  (extracellular space)

113. Mn2+ exchange
   Manganese <->  (extracellular space)

114. Molybdate exchange
   Molybdate <->  (extracellular space)

115. Methanesulfonate exchange
   Methanesulfonate <->  (extracellular space)

116. Ammonia exchange
   Ammonium <->  (extracellular space)

117. Nitrite exchange
   Nitrite <->  (extracellular space)

118. Nitrate exchange
   Nitrate <->  (extracellular space)

119. O2 exchange
   O2 <->  (extracellular space)

120. Oxalate exchange
   Oxalate <->  (extracellular space)

121. Phenylacetaldehyde exchange
   Phenylacetaldehyde <->  (extracellular space)

122. Phenylethyl alcohol exchange
   Phenylethyl alcohol <->  (extracellular space)

123. Phosphate exchange
   Phosphate <->  (extracellular space)

124. Propanal exchange
   Propanal <->  (extracellular space)

125. L-Prolinylglycine exchange
   L-Prolinylglycine <->  (extracellular space)

126. EX_prohisglu_e
   Proline-histidine-glutamine tripeptide <->  (extracellular space)

127. Putrescine exchange
   Putrescine <->  (extracellular space)

128. Pyridoxine exchange
   Pyridoxine <->  (extracellular space)

129. Pyoverdine  P putida specific  exchange
   Pyoverdine P putida specific <->  (extracellular space)

130. D-Ribose exchange
   D-Ribose <->  (extracellular space)

131. Riboflavin exchange
   Riboflavin C17H20N4O6 <->  (extracellular space)

132. L-Rhamnose exchange
   L-Rhamnose <->  (extracellular space)

133. D-Sorbitol exchange
   D-Sorbitol <->  (extracellular space)

134. EX_serglugly_e
   Serine-glutamine-glycine tripeptide <->  (extracellular space)

135. Sulfite exchange
   Sulfite <->  (extracellular space)

136. Sulfate exchange
   Sulfate <->  (extracellular space)

137. Spermidine exchange
   Spermidine <->  (extracellular space)

138. Sucrose exchange
   Sucrose <->  (extracellular space)

139. Taurine exchange
   Taurine <->  (extracellular space)

140. EX_tgt_e
   Tagatose <->  (extracellular space)

141. Thiamin exchange
   Thiamin <->  (extracellular space)

142. L-Threonine exchange
   L-Threonine <->  (extracellular space)

143. Thymine exchange
   Thymine <->  (extracellular space)

144. Alpha,alpha'-Trehalose 6-phosphate exchange
   Alpha,alpha'-Trehalose 6-phosphate <->  (extracellular space)

145. Thiosulfate exchange
   Thiosulfate <->  (extracellular space)

146. Undecaprenyl diphosphate exchange
   Undecaprenyl diphosphate <->  (extracellular space)

147. Undecaprenyl phosphate exchange
   Undecaprenyl phosphate <->  (extracellular space)

148. Uracil exchange
   Uracil <->  (extracellular space)

149. L-Valine exchange
   L-Valine <->  (extracellular space)

150. Xylotriose exchange
   Xylotriose <->  (extracellular space)

151. D-Xylose exchange
   D-Xylose <->  (extracellular space)

152. Xylan (4 backbone units, 1 glcur side chain) exchange
   Xylan (4 backbone units, 1 glcur side chain) <->  (extracellular space)

153. Xylan (8 backbone units, 2 glcur side chain) exchange
   Xylan (8 backbone units, 2 glcur side chain) <->  (extracellular space)

154. Xylobiose exchange
   Xylobiose <->  (extracellular space)

155. Zinc exchange
   Zinc <->  (extracellular space)

156. 2-aceto-2-hydroxybutanoate synthase
   2-(alpha-Hydroxyethyl)thiamine diphosphate + 2-Oxobutanoate -> (S)-2-Aceto-2-hydroxybutanoate + H+ + Thiamine diphosphate  (cytosol)
   Genes: YT_bin_22_GM003263

157. Pyruvate acetaldehydetransferase (decarboxylating)
   2 H+ + Pyruvate + Thiamine diphosphate -> 2-(alpha-Hydroxyethyl)thiamine diphosphate + CO2  (cytosol)
   Genes: YT_bin_22_GM003263

158. Acetolactate synthase
   2-(alpha-Hydroxyethyl)thiamine diphosphate + Pyruvate -> (S)-2-Acetolactate + H+ + Thiamine diphosphate  (cytosol)
   Genes: YT_bin_22_GM003263

Genes: YT_bin_22_GM003263, YT_bin_22_GM003076, YT_bin_22_GM002103, YT_bin_22_GM002310, YT_bin_22_GM002311